dopamine degradation in Phenylobacterium zucineum
Subsystem of Phenylobacterium-zucineum (paromita98/RECONSTRUCTION-OF-GENOME-SCALE-METABOLIC-MODEL), a genome-scale metabolic model of Phenylobacterium zucineum. It holds 41 reactions and 7 genes.

1. 2,5-dioxopentanoate:NADP+ 5-oxidoreductase (rxn00196_c0), EC 1.2.1.3, 1.1.1.70
   H2O + NADP + 2,5-Dioxopentanoate ⇌ 2 H+ + 2-Oxoglutarate + NADPH  (cytosol)
   Genes: NC_011144_1_1133377_1131989 or NC_011144_1_1842043_1843404 or NC_011144_1_2233759_2232326 or NC_011144_1_2827533_2826115 or NC_011144_1_3263137_3261725

2. Acetaldehyde:NAD+ oxidoreductase (rxn00506_c0), EC 1.2.1.3, 1.1.1.70
   H2O + NAD + Acetaldehyde → 2 H+ + NADH + Acetate  (cytosol)
   Genes: NC_011144_1_1133377_1131989 or NC_011144_1_1842034_1843413 or NC_011144_1_2233684_2232263 or NC_011144_1_2827533_2826115 or NC_011144_1_3263137_3261725

3. 3-aminopropanal:NAD+ oxidoreductase (rxn00653_c0), EC 1.2.1.3, 1.1.1.70
   2 H+ + NADH + beta-Alanine ⇌ H2O + NAD + 3-Aminopropanal  (cytosol)
   Genes: NC_011144_1_1133377_1131989 or NC_011144_1_1842034_1843413 or NC_011144_1_2233684_2232263 or NC_011144_1_2827533_2826115 or NC_011144_1_3263137_3261725

4. D-Glyceraldehyde:NAD+ oxidoreductase (rxn01286_c0), EC 1.2.1.3, 1.1.1.70
   H2O + NAD + D-Glyceraldehyde → 2 H+ + NADH + Glycerate  (cytosol)
   Genes: NC_011144_1_1133377_1131989 or NC_011144_1_1842043_1843404 or NC_011144_1_2233759_2232326 or NC_011144_1_2827533_2826115 or NC_011144_1_3263137_3261725

5. 4-Aminobutyraldehyde:NAD+ oxidoreductase (rxn01459_c0), EC 1.2.1.3, 1.1.1.70
   H2O + NADP + 4-Aminobutanal → 2 H+ + NADPH + GABA  (cytosol)
   Genes: NC_011144_1_1133377_1131989 or NC_011144_1_1842043_1843404 or NC_011144_1_2233759_2232326 or NC_011144_1_2827533_2826115 or NC_011144_1_3263137_3261725

6. Tryptamine:oxygen oxidoreductase(deaminating)(flavin-containing) (rxn01564_c0), EC 1.4.3.4, 1.4.3.9
   H2O + O2 + Tryptamine → H2O2 + NH3 + Indoleacetaldehyde  (cytosol)

7. Indole-3-acetaldehyde:NAD+ oxidoreductase (rxn01937_c0), EC 1.2.1.3, 1.1.1.70
   H2O + NAD + Indoleacetaldehyde ⇌ 2 H+ + NADH + Indoleacetate  (cytosol)
   Genes: NC_011144_1_1133377_1131989 or NC_011144_1_1842043_1843404 or NC_011144_1_2233759_2232326 or NC_011144_1_2827533_2826115 or NC_011144_1_3263137_3261725

8. Tyramine:oxygen oxidoreductase(deaminating)(flavin-containing) (rxn01715_c0), EC 1.4.3.4, 1.4.3.9
   H2O + O2 + Tyramine → H2O2 + NH3 + 4-Hydroxyphenylacetaldehyde  (cytosol)

9. Aminoacetone:oxygen oxidoreductase(deaminating)(flavin-containing) (rxn01833_c0), EC 1.4.3.4, 1.4.3.9
   H2O + O2 + Aminoacetone → H2O2 + NH3 + 2-Oxopropanal  (cytosol)

10. 4-[(1R)-2-Amino-1-hydroxyethyl]-1,2-benzenediol:oxygen oxidoreductase(deaminating)(flavin-containing) (rxn01836_c0), EC 1.4.3.4, 1.4.3.9
   H2O + O2 + Arterenol → H2O2 + NH3 + 3,4-Dihydroxymandelaldehyde  (cytosol)

11. 3,4-Dihydroxymandelaldehyde:NAD+ oxidoreductase (rxn03335_c0), EC 1.2.1.3, 1.1.1.70
   H2O + NAD + 3,4-Dihydroxymandelaldehyde ⇌ 2 H+ + NADH + Dihydroxymandelic acid  (cytosol)
   Genes: NC_011144_1_1133377_1131989 or NC_011144_1_1842034_1843413 or NC_011144_1_2233684_2232263 or NC_011144_1_2827533_2826115 or NC_011144_1_3263137_3261725

12. 4-aminobutanal:NAD+ 1-oxidoreductase (rxn01851_c0), EC 1.2.1.3, 1.1.1.70
   H2O + NAD + 4-Aminobutanal → 2 H+ + NADH + GABA  (cytosol)
   Genes: NC_011144_1_1133377_1131989 or NC_011144_1_1842043_1843404 or NC_011144_1_2233759_2232326 or NC_011144_1_2827533_2826115 or NC_011144_1_3263137_3261725

13. Phenethylamine:oxygen oxidoreductase (deaminating) (rxn01903_c0), EC 1.4.3.4, 1.4.3.9
   H2O + O2 + Phenethylamine → H2O2 + NH3 + alpha-Tolualdehyde  (cytosol)

14. 5-Hydroxytryptamine:oxygen oxidoreductase(deaminating)(flavin-containing) (rxn02081_c0), EC 1.4.3.4, 1.4.3.9
   H2O + O2 + Serotonin → H2O2 + NH3 + 5-Hydroxyindoleacetaldehyde  (cytosol)

15. 5-Hydroxyindoleacetaldehyde:NAD+ oxidoreductase (rxn03354_c0), EC 1.2.1.3, 1.1.1.70
   H2O + NAD + 5-Hydroxyindoleacetaldehyde ⇌ 2 H+ + NADH + 5-Hydroxyindoleacetate  (cytosol)
   Genes: NC_011144_1_1133377_1131989 or NC_011144_1_1842043_1843404 or NC_011144_1_2233759_2232326 or NC_011144_1_2827533_2826115 or NC_011144_1_3263137_3261725

16. 4-[(1R)-1-Hydroxy-2-(methylamino)ethyl]-1,2-benzenediol:oxygen oxidoreductase(deaminating)(flavin-containing) (rxn02087_c0), EC 1.4.3.4, 1.4.3.9
   H2O + O2 + L-Adrenaline → H2O2 + 3,4-Dihydroxymandelaldehyde + Methanamine  (cytosol)

17. 2-Propyn-1-al:NAD+ oxidoreductase (rxn02106_c0), EC 1.2.1.3, 1.1.1.70
   H2O + NAD + 2-Propyn-1-al ⇌ 2 H+ + NADH + Propynoate  (cytosol)
   Genes: NC_011144_1_1133377_1131989 or NC_011144_1_1842043_1843404 or NC_011144_1_2233759_2232326 or NC_011144_1_2827533_2826115 or NC_011144_1_3263137_3261725

18. D-Glucuronolactone:NAD+ oxidoreductase (rxn02122_c0), EC 1.2.1.3, 1.1.1.70
   2 H2O + NAD + Glucurone → 3 H+ + NADH + D-Glucarate  (cytosol)
   Genes: NC_011144_1_1133377_1131989 or NC_011144_1_1842043_1843404 or NC_011144_1_2233759_2232326 or NC_011144_1_2827533_2826115 or NC_011144_1_3263137_3261725

19. 4-Trimethylammoniobutanal:NAD+ 1-oxidoreductase (rxn02350_c0), EC 1.2.1.3, 1.1.1.70
   H2O + NAD + 4-Trimethylammoniobutanal ⇌ 2 H+ + NADH + gamma-butyrobetaine  (cytosol)
   Genes: NC_011144_1_1133377_1131989 or NC_011144_1_1842043_1843404 or NC_011144_1_2233759_2232326 or NC_011144_1_2827533_2826115 or NC_011144_1_3263137_3261725

20. (S)-Methylmalonate semialdehyde:NAD+ oxidoreductase (rxn02729_c0), EC 1.2.1.3, 1.1.1.70
   H2O + NAD + 3-Oxo-2-methylpropanoate ⇌ 2 H+ + NADH + Methylmalonate  (cytosol)
   Genes: NC_011144_1_1133377_1131989 or NC_011144_1_1842043_1843404 or NC_011144_1_2233759_2232326 or NC_011144_1_2827533_2826115 or NC_011144_1_3263137_3261725

21. N-Acetylputrescine:oxygen oxidoreductase(deaminating)(flavin-containing) (rxn02826_c0), EC 1.4.3.4, 1.4.3.9
   H2O + O2 + N-Acetylputrescine → H2O2 + NH3 + N4-Acetylaminobutanal  (cytosol)

22. N4-Acetylaminobutanal:NAD+ oxidoreductase (rxn03423_c0), EC 1.2.1.3, 1.1.1.70
   H2O + NAD + N4-Acetylaminobutanal ⇌ 2 H+ + NADH + 4-Acetamidobutanoate  (cytosol)
   Genes: NC_011144_1_1133377_1131989 or NC_011144_1_1842043_1843404 or NC_011144_1_2233759_2232326 or NC_011144_1_2827533_2826115 or NC_011144_1_3263137_3261725

23. Imidazole acetaldehyde:NAD+ oxidoreductase (rxn02853_c0), EC 1.2.1.3, 1.1.1.70
   H2O + NAD + Imidazole acetaldehyde ⇌ 2 H+ + NADH + 4-Imidazoleacetate  (cytosol)
   Genes: NC_011144_1_1133377_1131989 or NC_011144_1_1842043_1843404 or NC_011144_1_2233759_2232326 or NC_011144_1_2827533_2826115 or NC_011144_1_3263137_3261725

24. 4-(2-Aminoethyl)-1,2-benzenediol:oxygen oxidoreductase(deaminating)(flavin-containing) (rxn02993_c0), EC 1.4.3.4, 1.4.3.9
   H2O + O2 + Dopamine → H2O2 + NH3 + Protocatechuatealdehyde  (cytosol)

25. 3,4-Dihydroxyphenylacetaldehyde:NAD+ oxidoreductase (rxn02364_c0), EC 1.2.1.3, 1.1.1.70
   H2O + NAD + Protocatechuatealdehyde ⇌ 2 H+ + NADH + Homoprotocatechuate  (cytosol)
   Genes: NC_011144_1_1133377_1131989 or NC_011144_1_1842034_1843413 or NC_011144_1_2233684_2232263 or NC_011144_1_2827533_2826115 or NC_011144_1_3263137_3261725

26. 3alpha,7alpha-Dihydroxy-5beta-cholestan-26-al:NAD+ oxidoreductase (rxn03106_c0), EC 1.2.1.3, 1.1.1.70
   H2O + NAD + 3alpha,7alpha-Dihydroxy-5beta-cholestan-26-al ⇌ 2 H+ + NADH + 3alpha,7alpha-Dihydroxy-5beta-cholestanate  (cytosol)
   Genes: NC_011144_1_1133377_1131989 or NC_011144_1_1842043_1843404 or NC_011144_1_2233759_2232326 or NC_011144_1_2827533_2826115 or NC_011144_1_3263137_3261725

27. N-Methylhistamine:oxygen oxidoreductase (deaminating) (copper-containing) (rxn03195_c0), EC 1.4.3.4, 1.4.3.9
   H2O + O2 + 3-Methylhistamine → H2O2 + NH3 + Methylimidazoleacetaldehyde  (cytosol)

28. 3-Methoxytyramine:oxygen oxidoreductase (deaminating) (copper-containing) (rxn03342_c0), EC 1.4.3.4, 1.4.3.9
   H2O + O2 + 3-Methoxytyramine → H2O2 + NH3 + 3-Methoxy-4-hydroxyphenylacetaldehyde  (cytosol)

29. L-Normetanephrine:oxygen oxidoreductase (deaminating) (copper-containing) (rxn03345_c0), EC 1.4.3.4, 1.4.3.9
   H2O + O2 + L-Normetanephrine → H2O2 + NH3 + 3-Methoxy-4-hydroxyphenylglycolaldehyde  (cytosol)

30. 3-Methoxy-4-hydroxyphenylglycolaldehyde:NAD+ oxidoreductase (rxn03343_c0), EC 1.2.1.3, 1.1.1.70
   H2O + NAD + 3-Methoxy-4-hydroxyphenylglycolaldehyde ⇌ 2 H+ + NADH + Vanillylmandelic acid  (cytosol)
   Genes: NC_011144_1_1133377_1131989 or NC_011144_1_1842034_1843413 or NC_011144_1_2233684_2232263 or NC_011144_1_2827533_2826115 or NC_011144_1_3263137_3261725

31. L-Metanephrine:oxygen oxidoreductase (deaminating) (flavin-containing) (rxn03346_c0), EC 1.4.3.4, 1.4.3.9
   H2O + O2 + L-Metanephrine → H2O2 + Methanamine + 3-Methoxy-4-hydroxyphenylglycolaldehyde  (cytosol)

32. 3-Hydroxykynurenamine:oxygen oxidoreductase(deaminating)(flavin-containing) (rxn03358_c0), EC 1.4.3.4, 1.4.3.9
   O2 + 3-Hydroxykynurenamine → H2O2 + NH3 + Quinoline-4,8-diol  (cytosol)

33. 5-Hydroxykynurenamine:oxygen oxidoreductase(deaminating)(flavin-containing) (rxn03359_c0), EC 1.4.3.4, 1.4.3.9
   O2 + 5-Hydroxykynurenamine → H2O2 + NH3 + Quinoline-4,6-diol  (cytosol)

34. Chloroacetaldehyde:NAD+ oxidoreductase (rxn03598_c0), EC 1.2.1.3, 1.1.1.70
   H2O + NAD + 2-Chloroethanal ⇌ 2 H+ + NADH + Chloroacetic acid  (cytosol)
   Genes: NC_011144_1_1133377_1131989 or NC_011144_1_1842043_1843404 or NC_011144_1_2233759_2232326 or NC_011144_1_2827533_2826115 or NC_011144_1_3263137_3261725

35. Aldehyde:NAD+ oxidoreductase (rxn04234_c0), EC 1.2.1.3, 1.1.1.70
   H2O + NAD + Perillaldehyde ⇌ 2 H+ + NADH + Perillic acid  (cytosol)
   Genes: NC_011144_1_1133377_1131989 or NC_011144_1_1842043_1843404 or NC_011144_1_2233759_2232326 or NC_011144_1_2827533_2826115 or NC_011144_1_3263137_3261725

36. 1-octanal dehydrogenase (NAD+) (rxn09975_c0), EC 1.2.1.3, 1.1.1.70
   H2O + NAD + octanal ⇌ 2 H+ + NADH + octanoate  (cytosol)
   Genes: NC_011144_1_1133377_1131989 or NC_011144_1_1842043_1843404 or NC_011144_1_2233759_2232326 or NC_011144_1_2827533_2826115 or NC_011144_1_3263137_3261725

37. fatty aldehyde dehydrogenase (rxn19124_c0), EC 1.2.1.3, 1.1.1.70
   H2O + NAD + 1-Octanal ⇌ 2 H+ + NADH + octanoate  (cytosol)
   Genes: NC_011144_1_1133377_1131989 or NC_011144_1_1842043_1843404 or NC_011144_1_2233759_2232326 or NC_011144_1_2827533_2826115 or NC_011144_1_3263137_3261725

38. didemethylcitalopram:oxygen oxidoreductase(deaminating)(flavin-containing) (rxn11875_c0), EC 1.4.3.4, 1.4.3.9
   H2O + O2 + Didemethylcitalopram → H2O2 + NH3 + Citalopram aldehyde  (cytosol)

39. Citalopram:oxygen oxidoreductase(deaminating)(flavin-containing) (rxn12038_c0), EC 1.4.3.4, 1.4.3.9
   H2O + O2 + Citalopram → H2O2 + Citalopram aldehyde + (CH3)2NH  (cytosol)

40. Demethylcitalopram:oxygen oxidoreductase(deaminating)(flavin-containing) (rxn12039_c0), EC 1.4.3.4, 1.4.3.9
   H2O + O2 + Demethylcitalopram → H2O2 + Methanamine + Citalopram aldehyde  (cytosol)

41. 3-Butyn-1-al:NAD+ oxidoreductase (rxn33160_c0), EC 1.2.1.3, 1.1.1.70
   H2O + NAD + 3-Butyn-1-al ⇌ 2 H+ + NADH + 3-Butynoate  (cytosol)
   Genes: NC_011144_1_1133377_1131989 or NC_011144_1_1842043_1843404 or NC_011144_1_2233759_2232326 or NC_011144_1_2827533_2826115 or NC_011144_1_3263137_3261725

Genes: NC_011144_1_1133377_1131989, NC_011144_1_1842043_1843404, NC_011144_1_2233759_2232326, NC_011144_1_2827533_2826115, NC_011144_1_3263137_3261725, NC_011144_1_1842034_1843413, NC_011144_1_2233684_2232263